KBase model GCF_000027305.1: Reactions with no subsystem (part 1 of 2)
Organism: Haemophilus influenzae Rd KW20
211 reactions and 148 genes.

1. palmitoyl-lipoteichoic acid synthesis (n=24), linked, glucose substituted (rxn10298_c0), EC 2.4.1.52
   24 UDP-glucose + Palmitoyllipoteichoic acid (n=24), linked, unsubstituted ⇌ 24 UDP + Palmitoyllipoteichoic acid (n=24), linked, glucose substituted  (cytosol)
   Genes: HI1698

2. FACOAL160(ISO) (rxn05250_c0), EC 6.2.1.3
   ATP + CoA + fa6 → PPi + AMP + fa6coa  (cytosol)
   Genes: HI0390.1 and HI0002

3. isohexadecanoyl-1-acylglycerol-3-phosphate O-acyltransferase (rxn10219_c0), EC 2.3.1.51
   fa6coa + 1-isohexadecanoyl-sn-glycerol 3-phosphate → CoA + H+ + 1,2-diisohexadecanoyl-sn-glycerol 3-phosphate  (cytosol)
   Genes: HI0734

4. isohexadecanoyl-phosphatidate cytidylyltransferase (rxn10225_c0), EC 2.7.7.41
   CTP + 1,2-diisohexadecanoyl-sn-glycerol 3-phosphate ⇌ PPi + H+ + CDP-1,2-diisohexadecanoylglycerol  (cytosol)
   Genes: HI0919

5. isohexadecanoyl-CDPdiacylglycerol-serine O-phosphatidyltransferase (rxn10231_c0), EC 2.7.8.8
   L-Serine + CDP-1,2-diisohexadecanoylglycerol → CMP + 2 H+ + Diisohexadecanoylphosphatidylserine  (cytosol)
   Genes: HI0425

6. isohexadecanoyl-phosphatidylserine decarboxylase (rxn10237_c0), EC 4.1.1.65
   2 H+ + Diisohexadecanoylphosphatidylserine ⇌ CO2 + Diisohexadecanoylphosphatidylethanolamine  (cytosol)
   Genes: HI0160

7. isohexadecanoyl-CDPdiacylglycerol:sn-glycerol-3-phosphate 3-phosphatidyltransferase (rxn10264_c0), EC 2.7.8.5
   Glycerol-3-phosphate + CDP-1,2-diisohexadecanoylglycerol ⇌ CMP + Diisohexadecanoylphosphatidylglycerophosphate  (cytosol)
   Genes: HI0123

8. isohexadecanoyl-Phosphatidylglycerophosphate phosphohydrolase (rxn10270_c0), EC 3.1.3.27
   H2O + Diisohexadecanoylphosphatidylglycerophosphate → Phosphate + H+ + Diisohexadecanoylphosphatidylglycerol  (cytosol)
   Genes: HI1306 or HI0211

9. isohexadecanoyl-Diacylglycerol kinase (rxn10258_c0), EC 2.7.1.107
   ATP + 1,2-Diisohexadecanoyl-sn-glycerol ⇌ ADP + 1,2-diisohexadecanoyl-sn-glycerol 3-phosphate  (cytosol)
   Genes: HI0335

10. isohexadecanoyl-glycerol-3-phosphate O-acyltransferase (rxn10210_c0), EC 2.3.1.15
   Glycerol-3-phosphate + fa6coa → CoA + 1-isohexadecanoyl-sn-glycerol 3-phosphate  (cytosol)
   Genes: HI0748 or HI0266

11. 14-methyl-pentadecanoyl-ACP:[acyl-carrier-protein] transferase (rxn05456_c0), EC 2.3.1.0
   CoA + 2 H+ + 14-methyl-pentadecanoyl-ACP ⇌ fa6coa + ACP  (cytosol)
   Genes: HI0156

12. [Acyl-carrier-protein] acetyltransferase (rxn05457_c0)
   CoA + Myristoyl-ACP ⇌ Myristoyl-CoA + ACP  (cytosol)
   Genes: HI0156

13. myristoyl-glycerol-3-phosphate O-acyltransferase (rxn10203_c0), EC 2.3.1.15
   Glycerol-3-phosphate + Myristoyl-CoA → CoA + 1-tetradecanoyl-sn-glycerol 3-phosphate  (cytosol)
   Genes: HI0748 or HI0266

14. myristoyl-1-acylglycerol-3-phosphate O-acyltransferase (rxn10212_c0), EC 2.3.1.51
   H+ + Myristoyl-CoA + 1-tetradecanoyl-sn-glycerol 3-phosphate → CoA + 1,2-ditetradecanoyl-sn-glycerol 3-phosphate  (cytosol)
   Genes: HI0734

15. stearyl-ACP:[acyl-carrier-protein] transferase (rxn05459_c0), EC 2.3.1.3
   CoA + H+ + Octodecanoyl-ACP ⇌ strcoa + ACP  (cytosol)
   Genes: HI0156

16. stearoyl-1-acylglycerol-3-phosphate O-acyltransferase (rxn10213_c0), EC 2.3.1.51
   H+ + strcoa + 1-octadecanoyl-sn-glycerol 3-phosphate → CoA + 1,2-dioctadecanoyl-sn-glycerol 3-phosphate  (cytosol)
   Genes: HI0734

17. 13-methyl-tetra-decanoyl-ACP:[acyl-carrier-protein] transferase (rxn05453_c0), EC 2.3.1.0
   CoA + 2 H+ + 13-methyl-tetra-decanoyl-ACP ⇌ fa3coa + ACP  (cytosol)
   Genes: HI0156

18. isopentadecanoyl-glycerol-3-phosphate O-acyltransferase (rxn10208_c0), EC 2.3.1.15
   Glycerol-3-phosphate + fa3coa → CoA + 1-isopentadecanoyl-sn-glycerol 3-phosphate  (cytosol)
   Genes: HI0748 or HI0266

19. isopentadecanoyl-1-acylglycerol-3-phosphate O-acyltransferase (rxn10217_c0), EC 2.3.1.51
   fa3coa + 1-isopentadecanoyl-sn-glycerol 3-phosphate → CoA + H+ + 1,2-diisopentadecanoyl-sn-glycerol 3-phosphate  (cytosol)
   Genes: HI0734

20. isopentadecanoyl-Diacylglycerol kinase (rxn10256_c0), EC 2.7.1.107
   ATP + 1,2-Diisopentadecanoyl-sn-glycerol ⇌ ADP + 1,2-diisopentadecanoyl-sn-glycerol 3-phosphate  (cytosol)
   Genes: HI0335

21. isopentadecanoyl-phosphatidate cytidylyltransferase (rxn10223_c0), EC 2.7.7.41
   CTP + 1,2-diisopentadecanoyl-sn-glycerol 3-phosphate ⇌ PPi + H+ + CDP-1,2-diisopentadecanoylglycerol  (cytosol)
   Genes: HI0919

22. isopentadecanoyl-CDPdiacylglycerol:sn-glycerol-3-phosphate 3-phosphatidyltransferase (rxn10262_c0), EC 2.7.8.5
   Glycerol-3-phosphate + CDP-1,2-diisopentadecanoylglycerol ⇌ CMP + Diisopentadecanoylphosphatidylglycerophosphate  (cytosol)
   Genes: HI0123

23. isopentadecanoyl-Phosphatidylglycerophosphate phosphohydrolase (rxn10268_c0), EC 3.1.3.27
   H2O + Diisopentadecanoylphosphatidylglycerophosphate → Phosphate + H+ + Diisopentadecanoylphosphatidylglycerol  (cytosol)
   Genes: HI1306 or HI0211

24. isopentadecanoyl-CDPdiacylglycerol-serine O-phosphatidyltransferase (rxn10229_c0), EC 2.7.8.8
   L-Serine + CDP-1,2-diisopentadecanoylglycerol → CMP + 2 H+ + Diisopentadecanoylphosphatidylserine  (cytosol)
   Genes: HI0425

25. isopentadecanoyl-phosphatidylserine decarboxylase (rxn10235_c0), EC 4.1.1.65
   2 H+ + Diisopentadecanoylphosphatidylserine ⇌ CO2 + Diisopentadecanoylphosphatidylethanolamine  (cytosol)
   Genes: HI0160

26. 2-methylbutanoyl-CoA:[acyl-carrier-protein] transferase (rxn05358_c0), EC 2.3.1.0
   2-Methylbutyryl-CoA + ACP ⇌ CoA + H+ + 2-methylbutyryl-ACP  (cytosol)
   Genes: HI0156

27. 4-methyl-3-oxo-hexanoyl-ACP:malonyl-[acyl-carrier-protein] C-acyltransferase (decarboxylating) (rxn05359_c0), EC 2.3.1.0
   Malonyl-acyl-carrierprotein- + 2-methylbutyryl-ACP → CO2 + ACP + 4-methyl-3-oxo-hexanoyl-ACP  (cytosol)
   Genes: HI0157

28. 2-methylpropionyl-CoA:[acyl-carrier-protein] transferase (rxn05408_c0), EC 2.3.1.0
   Isobutyryl-CoA + ACP ⇌ CoA + H+ + isobutyryl-ACP  (cytosol)
   Genes: HI0156

29. 2-methylpropionyl-ACP:malonyl-[acyl-carrier-protein] C-acyltransferase (decarboxylating) (rxn05409_c0), EC 2.3.1.0
   Malonyl-acyl-carrierprotein- + isobutyryl-ACP → CO2 + ACP + 4-methyl-3-oxo-pentanoyl-ACP  (cytosol)
   Genes: HI0157

30. 14-methyl-hexa-decanoyl-ACP:[acyl-carrier-protein] transferase (rxn05452_c0), EC 2.3.1.0
   CoA + 2 H+ + 14-methyl-hexa-decanoyl-ACP ⇌ fa12coa + ACP  (cytosol)
   Genes: HI0156

31. anteisoheptadecanoyl-1-acylglycerol-3-phosphate O-acyltransferase (rxn10215_c0), EC 2.3.1.51
   fa12coa + 1-anteisoheptadecanoyl-sn-glycerol 3-phosphate → CoA + H+ + 1,2-dianteisoheptadecanoyl-sn-glycerol 3-phosphate  (cytosol)
   Genes: HI0734

32. anteisoheptadecanoyl-Diacylglycerol kinase (rxn10254_c0), EC 2.7.1.107
   ATP + 1,2-Dianteisoheptadecanoyl-sn-glycerol ⇌ ADP + 1,2-dianteisoheptadecanoyl-sn-glycerol 3-phosphate  (cytosol)
   Genes: HI0335

33. anteisoheptadecanoyl-phosphatidate cytidylyltransferase (rxn10221_c0), EC 2.7.7.41
   CTP + 1,2-dianteisoheptadecanoyl-sn-glycerol 3-phosphate ⇌ PPi + H+ + CDP-1,2-dianteisoheptadecanoylglycerol  (cytosol)
   Genes: HI0919

34. anteisoheptadecanoyl-CDPdiacylglycerol-serine O-phosphatidyltransferase (rxn10227_c0), EC 2.7.8.8
   L-Serine + CDP-1,2-dianteisoheptadecanoylglycerol → CMP + 2 H+ + Dianteisoheptadecanoylphosphatidylserine  (cytosol)
   Genes: HI0425

35. anteisoheptadecanoyl-phosphatidylserine decarboxylase (rxn10233_c0), EC 4.1.1.65
   2 H+ + Dianteisoheptadecanoylphosphatidylserine ⇌ CO2 + Dianteisoheptadecanoylphosphatidylethanolamine  (cytosol)
   Genes: HI0160

36. GramNegativeBiomass auto biomass (bio1_biomass)
   35.5403 H2O + 40.1102 ATP + 0.00309647 NAD + 0.00309647 NADP + 0.00309647 CoA + 0.00309647 FAD + 0.00309647 Pyridoxal phosphate + 0.00309647 S-Adenosyl-L-methionine + 0.219088 L-Glutamate + 0.00309647 Heme + 0.00309647 Mn2+ + 0.50987 Glycine + 0.00309647 Zn2+ + 0.427934 L-Alanine + 0.135407 GTP + 0.285438 L-Lysine + 0.200831 L-Aspartate + 0.00309647 GSH + 0.00309647 Sulfate + 0.246697 L-Arginine + 0.0841036 CTP + 0.219088 L-Glutamine + 0.179456 L-Serine + 0.00309647 TPP + 0.00309647 Cu2+ + 0.127801 L-Methionine + 0.0908319 UTP + 0.00309647 Ca2+ + 0.0472019 L-Tryptophan + 0.154519 L-Phenylalanine + 0.120677 L-Tyrosine + 0.0761465 L-Cysteine + 0.00309647 Tetrahydrofolate + 0.00309647 Cl- + 0.375389 L-Leucine + 0.019804 dATP + 0.00309647 Putrescine + 0.0792636 L-Histidine + 0.184355 L-Proline + 0.200831 L-Asparagine + 0.00309647 Co2+ + 0.352233 L-Valine + 0.211073 L-Threonine + 0.00309647 Calomide + 0.00309647 10-Formyltetrahydrofolate + 0.00309647 K+ + 0.00309647 Riboflavin + 0.0122413 dGTP + 0.00309647 Mg + 0.00309647 Spermidine + 0.241799 L-Isoleucine + 0.00309647 5-Methyltetrahydrofolate + 0.0122413 dCTP + 0.019804 TTP + 0.00309647 Siroheme + 0.0250106 Bactoprenyl diphosphate + 0.00309647 Fe2+ + 0.00309647 fe3 + 0.00309647 ACP + 0.00309647 2-Demethylmenaquinone 8 + 0.0250106 core oligosaccharide lipid A + 0.00309647 Menaquinone 8 + 0.010648 phosphatidylethanolamine dioctadecanoyl + 0.010648 Phosphatidylglycerol dioctadecanoyl + 0.00309647 Ubiquinone-8 + 0.0250106 Peptidoglycan polymer (n subunits) + 0.010648 Diisoheptadecanoylphosphatidylethanolamine + 0.010648 Dianteisoheptadecanoylphosphatidylethanolamine + 0.010648 Diisoheptadecanoylphosphatidylglycerol + 0.010648 Dianteisoheptadecanoylphosphatidylglycerol + 0.010648 Stearoylcardiolipin (B. subtilis) + 0.010648 Isoheptadecanoylcardiolipin (B. subtilis) + 0.010648 Anteisoheptadecanoylcardiolipin (B. subtilis) + Protein biosynthesis + DNA replication + RNA transcription → 40 ADP + 39.9969 Phosphate + 0.484609 PPi + 40 H+ + 0.00309647 Dimethylbenzimidazole + 0.00309647 Cobinamide + Biomass + 0.00309647 apo-ACP + 0.0250106 Peptidoglycan polymer (n-1 subunits)  (cytosol)

37. Peptidoglycan subunit synthesis (rxn10199_c0)
   Undecaprenyl-diphospho-N-acetylmuramoyl--N-acetylglucosamine-L-ala-D-glu-meso-2-6-diaminopimeloyl-D-ala-D-ala + Peptidoglycan polymer (n-1 subunits) ⇌ Bactoprenyl diphosphate + Peptidoglycan polymer (n subunits)  (cytosol)
   Genes: HI0440 and HI1725

38. anteisoheptadecanoyl-CDPdiacylglycerol:sn-glycerol-3-phosphate 3-phosphatidyltransferase (rxn10260_c0), EC 2.7.8.5
   Glycerol-3-phosphate + CDP-1,2-dianteisoheptadecanoylglycerol ⇌ CMP + Dianteisoheptadecanoylphosphatidylglycerophosphate  (cytosol)
   Genes: HI0123

39. anteisoheptadecanoyl-Phosphatidylglycerophosphate phosphohydrolase (rxn10266_c0), EC 3.1.3.27
   H2O + Dianteisoheptadecanoylphosphatidylglycerophosphate → Phosphate + H+ + Dianteisoheptadecanoylphosphatidylglycerol  (cytosol)
   Genes: HI1306 or HI0211

40. anteisoheptadecanoyl-cardiolipin synthase (rxn10338_c0)
   2 Dianteisoheptadecanoylphosphatidylglycerol → Glycerol + Anteisoheptadecanoylcardiolipin (B. subtilis)  (cytosol)

41. anteisoheptadecanoyl-glycerol-3-phosphate O-acyltransferase (rxn10206_c0), EC 2.3.1.15
   Glycerol-3-phosphate + fa12coa → CoA + 1-anteisoheptadecanoyl-sn-glycerol 3-phosphate  (cytosol)
   Genes: HI0748 or HI0266

42. 12-methyl-tetra-decanoyl-ACP:[acyl-carrier-protein] transferase (rxn05451_c0), EC 2.3.1.0
   CoA + 2 H+ + 12-methyl-tetra-decanoyl-ACP ⇌ fa4coa + ACP  (cytosol)
   Genes: HI0156

43. anteisopentadecanoyl-glycerol-3-phosphate O-acyltransferase (rxn10209_c0), EC 2.3.1.15
   Glycerol-3-phosphate + fa4coa → CoA + 1-anteisopentadecanoyl-sn-glycerol 3-phosphate  (cytosol)
   Genes: HI0748 or HI0266

44. anteisopentadecanoyl-1-acylglycerol-3-phosphate O-acyltransferase (rxn10218_c0), EC 2.3.1.51
   fa4coa + 1-anteisopentadecanoyl-sn-glycerol 3-phosphate → CoA + H+ + 1,2-dianteisopentadecanoyl-sn-glycerol 3-phosphate  (cytosol)
   Genes: HI0734

45. anteisopentadecanoyl-phosphatidate cytidylyltransferase (rxn10224_c0), EC 2.7.7.41
   CTP + 1,2-dianteisopentadecanoyl-sn-glycerol 3-phosphate ⇌ PPi + H+ + CDP-1,2-dianteisopentadecanoylglycerol  (cytosol)
   Genes: HI0919

46. anteisopentadecanoyl-CDPdiacylglycerol-serine O-phosphatidyltransferase (rxn10230_c0), EC 2.7.8.8
   L-Serine + CDP-1,2-dianteisopentadecanoylglycerol → CMP + 2 H+ + Dianteisopentadecanoylphosphatidylserine  (cytosol)
   Genes: HI0425

47. anteisopentadecanoyl-phosphatidylserine decarboxylase (rxn10236_c0), EC 4.1.1.65
   2 H+ + Dianteisopentadecanoylphosphatidylserine ⇌ CO2 + Dianteisopentadecanoylphosphatidylethanolamine  (cytosol)
   Genes: HI0160

48. anteisopentadecanoyl-CDPdiacylglycerol:sn-glycerol-3-phosphate 3-phosphatidyltransferase (rxn10263_c0), EC 2.7.8.5
   Glycerol-3-phosphate + CDP-1,2-dianteisopentadecanoylglycerol ⇌ CMP + Dianteisopentadecanoylphosphatidylglycerophosphate  (cytosol)
   Genes: HI0123

49. anteisopentadecanoyl-Phosphatidylglycerophosphate phosphohydrolase (rxn10269_c0), EC 3.1.3.27
   H2O + Dianteisopentadecanoylphosphatidylglycerophosphate → Phosphate + H+ + Dianteisopentadecanoylphosphatidylglycerol  (cytosol)
   Genes: HI1306 or HI0211

50. anteisopentadecanoyl-Diacylglycerol kinase (rxn10257_c0), EC 2.7.1.107
   ATP + 1,2-Dianteisopentadecanoyl-sn-glycerol ⇌ ADP + 1,2-dianteisopentadecanoyl-sn-glycerol 3-phosphate  (cytosol)
   Genes: HI0335

51. 12-methyl-tridecanoyl-ACP:[acyl-carrier-protein] transferase (rxn05455_c0), EC 2.3.1.0
   CoA + 2 H+ + 12-methyl-tridecanoyl-ACP ⇌ fa1coa + ACP  (cytosol)
   Genes: HI0156

52. isotetradecanoyl-1-acylglycerol-3-phosphate O-acyltransferase (rxn10216_c0), EC 2.3.1.51
   fa1coa + 1-isotetradecanoyl-sn-glycerol 3-phosphate → CoA + H+ + 1,2-diisotetradecanoyl-sn-glycerol 3-phosphate  (cytosol)
   Genes: HI0734

53. isotetradecanoyl-phosphatidate cytidylyltransferase (rxn10222_c0), EC 2.7.7.41
   CTP + 1,2-diisotetradecanoyl-sn-glycerol 3-phosphate ⇌ PPi + H+ + CDP-1,2-diisotetradecanoylglycerol  (cytosol)
   Genes: HI0919

54. isotetradecanoyl-CDPdiacylglycerol-serine O-phosphatidyltransferase (rxn10228_c0), EC 2.7.8.8
   L-Serine + CDP-1,2-diisotetradecanoylglycerol → CMP + 2 H+ + Diisotetradecanoylphosphatidylserine  (cytosol)
   Genes: HI0425

55. isotetradecanoyl-phosphatidylserine decarboxylase (rxn10234_c0), EC 4.1.1.65
   2 H+ + Diisotetradecanoylphosphatidylserine ⇌ CO2 + Diisotetradecanoylphosphatidylethanolamine  (cytosol)
   Genes: HI0160

56. isotetradecanoyl-CDPdiacylglycerol:sn-glycerol-3-phosphate 3-phosphatidyltransferase (rxn10261_c0), EC 2.7.8.5
   Glycerol-3-phosphate + CDP-1,2-diisotetradecanoylglycerol ⇌ CMP + Diisotetradecanoylphosphatidylglycerophosphate  (cytosol)
   Genes: HI0123

57. isotetradecanoyl-Phosphatidylglycerophosphate phosphohydrolase (rxn10267_c0), EC 3.1.3.27
   H2O + Diisotetradecanoylphosphatidylglycerophosphate → Phosphate + H+ + Diisotetradecanoylphosphatidylglycerol  (cytosol)
   Genes: HI1306 or HI0211

58. isotetradecanoyl-Diacylglycerol kinase (rxn10255_c0), EC 2.7.1.107
   ATP + 1,2-Diisotetradecanoyl-sn-glycerol ⇌ ADP + 1,2-diisotetradecanoyl-sn-glycerol 3-phosphate  (cytosol)
   Genes: HI0335

59. isotetradecanoyl-glycerol-3-phosphate O-acyltransferase (rxn10207_c0), EC 2.3.1.15
   Glycerol-3-phosphate + fa1coa → CoA + 1-isotetradecanoyl-sn-glycerol 3-phosphate  (cytosol)
   Genes: HI0748 or HI0266

60. 15-methyl-hexa-decanoyl-ACP:[acyl-carrier-protein] transferase (rxn05454_c0), EC 2.3.1.0
   CoA + 2 H+ + 15-methyl-hexa-decanoyl-ACP ⇌ fa11coa + ACP  (cytosol)
   Genes: HI0156

61. isoheptadecanoyl-glycerol-3-phosphate O-acyltransferase (rxn10205_c0), EC 2.3.1.15
   Glycerol-3-phosphate + fa11coa → CoA + 1-isoheptadecanoyl-sn-glycerol 3-phosphate  (cytosol)
   Genes: HI0748 or HI0266

62. isoheptadecanoyl-1-acylglycerol-3-phosphate O-acyltransferase (rxn10214_c0), EC 2.3.1.51
   fa11coa + 1-isoheptadecanoyl-sn-glycerol 3-phosphate → CoA + H+ + 1,2-diisoheptadecanoyl-sn-glycerol 3-phosphate  (cytosol)
   Genes: HI0734

63. isoheptadecanoyl-Diacylglycerol kinase (rxn10253_c0), EC 2.7.1.107
   ATP + 1,2-Diisoheptadecanoyl-sn-glycerol ⇌ ADP + 1,2-diisoheptadecanoyl-sn-glycerol 3-phosphate  (cytosol)
   Genes: HI0335

64. isoheptadecanoyl-phosphatidate cytidylyltransferase (rxn10220_c0), EC 2.7.7.41
   CTP + 1,2-diisoheptadecanoyl-sn-glycerol 3-phosphate ⇌ PPi + H+ + CDP-1,2-diisoheptadecanoylglycerol  (cytosol)
   Genes: HI0919

65. isoheptadecanoyl-CDPdiacylglycerol-serine O-phosphatidyltransferase (rxn10226_c0), EC 2.7.8.8
   L-Serine + CDP-1,2-diisoheptadecanoylglycerol → CMP + 2 H+ + Diisoheptadecanoylphosphatidylserine  (cytosol)
   Genes: HI0425

66. isoheptadecanoyl-phosphatidylserine decarboxylase (rxn10232_c0), EC 4.1.1.65
   2 H+ + Diisoheptadecanoylphosphatidylserine ⇌ CO2 + Diisoheptadecanoylphosphatidylethanolamine  (cytosol)
   Genes: HI0160

67. isoheptadecanoyl-CDPdiacylglycerol:sn-glycerol-3-phosphate 3-phosphatidyltransferase (rxn10259_c0), EC 2.7.8.5
   Glycerol-3-phosphate + CDP-1,2-diisoheptadecanoylglycerol ⇌ CMP + Diisoheptadecanoylphosphatidylglycerophosphate  (cytosol)
   Genes: HI0123

68. isoheptadecanoyl-Phosphatidylglycerophosphate phosphohydrolase (rxn10265_c0), EC 3.1.3.27
   H2O + Diisoheptadecanoylphosphatidylglycerophosphate → Phosphate + H+ + Diisoheptadecanoylphosphatidylglycerol  (cytosol)
   Genes: HI1306 or HI0211

69. isoheptadecanoyl-cardiolipin synthase (rxn10337_c0)
   2 Diisoheptadecanoylphosphatidylglycerol → Glycerol + Isoheptadecanoylcardiolipin (B. subtilis)  (cytosol)

70. 3-methylbutanoyl-CoA:[acyl-carrier-protein] transferase (rxn05383_c0), EC 2.3.1.0
   Isovaleryl-CoA + ACP ⇌ CoA + H+ + isovaleryl-ACP  (cytosol)
   Genes: HI0156

71. 3-methylbutanoyl-ACP:malonyl-[acyl-carrier-protein] C-acyltransferase (decarboxylating) (rxn05384_c0), EC 2.3.1.0
   Malonyl-acyl-carrierprotein- + isovaleryl-ACP → CO2 + ACP + 5-methyl-3-oxo-hexanoyl-ACP  (cytosol)
   Genes: HI0157

72. 5-methyl-3-oxo-hexanoyl-ACP:NADP+ oxidoreductase (rxn05385_c0), EC 1.1.1.0
   NADPH + H+ + 5-methyl-3-oxo-hexanoyl-ACP ⇌ NADP + 5-methyl-3-hydroxy-hexanoyl-ACP  (cytosol)
   Genes: HI0155

73. 5-methyl-3-hydroxy-hexanoyl-ACP hydro-lyase (rxn05386_c0), EC 4.2.1.0
   5-methyl-3-hydroxy-hexanoyl-ACP → H2O + 5-methyl-trans-hex-2-enoyl-ACP  (cytosol)

74. 5-methyl-trans-hex-2-enoyl-ACP:NAD+ oxidoreductase (A-specific) (rxn05439_c0), EC 1.3.1.0
   NADH + H+ + 5-methyl-trans-hex-2-enoyl-ACP → NAD + 5-methyl-hexanoyl-ACP  (cytosol)
   Genes: HI1734

75. 5-methyl-hexanoyl-ACP:malonyl-[acyl-carrier-protein] C-acyltransferase (decarboxylating) (rxn05388_c0), EC 2.3.1.0
   Malonyl-acyl-carrierprotein- + 5-methyl-hexanoyl-ACP → CO2 + ACP + 7-methyl-3-oxo-octanoyl-ACP  (cytosol)
   Genes: HI0157

76. 7-methyl-3-oxo-octanoyl-ACP:NADP+ oxidoreductase (rxn05389_c0), EC 1.1.1.0
   NADPH + H+ + 7-methyl-3-oxo-octanoyl-ACP ⇌ NADP + 7-methyl-3-hydroxy-octanoyl-ACP  (cytosol)
   Genes: HI0155

77. 7-methyl-3-hydroxy-octanoyl-ACP hydro-lyase (rxn05390_c0), EC 4.2.1.0
   7-methyl-3-hydroxy-octanoyl-ACP → H2O + 7-methyl-trans-oct-2-enoyl-ACP  (cytosol)

78. 7-methyl-trans-oct-2-enoyl-ACP:NAD+ oxidoreductase (A-specific) (rxn05440_c0), EC 1.3.1.0
   NADH + H+ + 7-methyl-trans-oct-2-enoyl-ACP → NAD + 7-methyl-octanoyl-ACP  (cytosol)
   Genes: HI1734

79. 7-methyl-octanoyl-ACP:malonyl-[acyl-carrier-protein] C-acyltransferase (decarboxylating) (rxn05392_c0), EC 2.3.1.0
   Malonyl-acyl-carrierprotein- + 7-methyl-octanoyl-ACP → CO2 + ACP + 9-methyl-3-oxo-decanoyl-ACP  (cytosol)
   Genes: HI0157

80. 9-methyl-3-oxo-decanoyl-ACP:NADP+ oxidoreductase (rxn05393_c0), EC 1.1.1.0
   NADPH + H+ + 9-methyl-3-oxo-decanoyl-ACP ⇌ NADP + 9-methyl-3-hydroxy-decanoyl-ACP  (cytosol)
   Genes: HI0155

81. 9-methyl-3-hydroxy-decanoyl-ACP hydro-lyase (rxn05394_c0), EC 4.2.1.0
   9-methyl-3-hydroxy-decanoyl-ACP → H2O + 9-methyl-trans-dec-2-enoyl-ACP  (cytosol)

82. 9-methyl-trans-dec-2-enoyl-ACP:NAD+ oxidoreductase (A-specific) (rxn05441_c0), EC 1.3.1.0
   NADH + H+ + 9-methyl-trans-dec-2-enoyl-ACP → NAD + 9-methyl-decanoyl-ACP  (cytosol)
   Genes: HI1734

83. 9-methyl-decanoyl-ACP:malonyl-[acyl-carrier-protein] C-acyltransferase (decarboxylating) (rxn05396_c0), EC 2.3.1.0
   Malonyl-acyl-carrierprotein- + 9-methyl-decanoyl-ACP → CO2 + ACP + 11-methyl-3-oxo-dodecanoyl-ACP  (cytosol)
   Genes: HI0157

84. 11-methyl-3-oxo-dodecanoyl-ACP:NADP+ oxidoreductase (rxn05397_c0), EC 1.1.1.0
   NADPH + H+ + 11-methyl-3-oxo-dodecanoyl-ACP ⇌ NADP + 11-methyl-3-hydroxy-dodecanoyl-ACP  (cytosol)
   Genes: HI0155

85. 11-methyl-3-hydroxy-dodecanoyl-ACP hydro-lyase (rxn05398_c0), EC 4.2.1.0
   11-methyl-3-hydroxy-dodecanoyl-ACP → H2O + 11-methyl-trans-dodec-2-enoyl-ACP  (cytosol)

86. 11-methyl-trans-dodec-2-enoyl-ACP:NAD+ oxidoreductase (A-specific) (rxn05442_c0), EC 1.3.1.0
   NADH + H+ + 11-methyl-trans-dodec-2-enoyl-ACP → NAD + 11-methyl-dodecanoyl-ACP  (cytosol)
   Genes: HI1734

87. 11-methyl-dodecanoyl-ACP:malonyl-[acyl-carrier-protein] C-acyltransferase (decarboxylating) (rxn05400_c0), EC 2.3.1.0
   Malonyl-acyl-carrierprotein- + 11-methyl-dodecanoyl-ACP → CO2 + ACP + 13-methyl-3-oxo-tetra-decanoyl-ACP  (cytosol)
   Genes: HI0157

88. 13-methyl-3-oxo-tetra-decanoyl-ACP:NADP+ oxidoreductase (rxn05401_c0), EC 1.1.1.0
   NADPH + H+ + 13-methyl-3-oxo-tetra-decanoyl-ACP ⇌ NADP + 13-methyl-3-hydroxy-tetra-decanoyl-ACP  (cytosol)
   Genes: HI0155

89. 13-methyl-3-hydroxy-tetra-decanoyl-ACP hydro-lyase (rxn05402_c0), EC 4.2.1.0
   13-methyl-3-hydroxy-tetra-decanoyl-ACP → H2O + 13-methyl-trans-tetra-dec-2-enoyl-ACP  (cytosol)

90. 13-methyl-trans-tetra-dec-2-enoyl-ACP:NAD+ oxidoreductase (A-specific) (rxn05443_c0), EC 1.3.1.0
   NADH + H+ + 13-methyl-trans-tetra-dec-2-enoyl-ACP → NAD + 13-methyl-tetra-decanoyl-ACP  (cytosol)
   Genes: HI1734

91. 13-methyl-tetra-decanoyl-ACP:malonyl-[acyl-carrier-protein] C-acyltransferase (decarboxylating) (rxn05404_c0), EC 2.3.1.0
   Malonyl-acyl-carrierprotein- + 13-methyl-tetra-decanoyl-ACP → CO2 + ACP + 15-methyl-3-oxo-hexa-decanoyl-ACP  (cytosol)
   Genes: HI0157

92. 15-methyl-3-oxo-hexa-decanoyl-ACP:NADP+ oxidoreductase (rxn05405_c0), EC 1.1.1.0
   NADPH + H+ + 15-methyl-3-oxo-hexa-decanoyl-ACP ⇌ NADP + 15-methyl-3-hydroxy-hexa-decanoyl-ACP  (cytosol)
   Genes: HI0155

93. 15-methyl-3-hydroxy-hexa-decanoyl-ACP hydro-lyase (rxn05406_c0), EC 4.2.1.0
   15-methyl-3-hydroxy-hexa-decanoyl-ACP → H2O + 15-methyl-trans-hexa-dec-2-enoyl-ACP  (cytosol)

94. 15-methyl-trans-hexa-dec-2-enoyl-ACP:NAD+ oxidoreductase (A-specific) (rxn05444_c0), EC 1.3.1.0
   NADH + H+ + 15-methyl-trans-hexa-dec-2-enoyl-ACP → NAD + 15-methyl-hexa-decanoyl-ACP  (cytosol)
   Genes: HI1734

95. 4-methyl-3-oxo-pentanoyl-ACP:NADP+ oxidoreductase (rxn05410_c0), EC 1.1.1.0
   NADPH + H+ + 4-methyl-3-oxo-pentanoyl-ACP ⇌ NADP + 4-methyl-3-hydroxy-pentanoyl-ACP  (cytosol)
   Genes: HI0155

96. 4-methyl-3-oxo-hexanoyl-ACP:NADP+ oxidoreductase (rxn05360_c0), EC 1.1.1.0
   NADPH + H+ + 4-methyl-3-oxo-hexanoyl-ACP ⇌ NADP + 4-methyl-3-hydroxy-hexanoyl-ACP  (cytosol)
   Genes: HI0155

97. 4-methyl-3-hydroxy-hexanoyl-ACP hydro-lyase (rxn05361_c0), EC 4.2.1.0
   4-methyl-3-hydroxy-hexanoyl-ACP → H2O + 4-methyl-trans-hex-2-enoyl-ACP  (cytosol)

98. 4-methyl-trans-hex-2-enoyl-ACP:NAD+ oxidoreductase (A-specific) (rxn05433_c0), EC 1.3.1.0
   NADH + H+ + 4-methyl-trans-hex-2-enoyl-ACP → NAD + 4-methyl-hexanoyl-ACP  (cytosol)
   Genes: HI1734

99. 4-methyl-hexanoyl-ACP:malonyl-[acyl-carrier-protein] C-acyltransferase (decarboxylating) (rxn05363_c0), EC 2.3.1.0
   Malonyl-acyl-carrierprotein- + 4-methyl-hexanoyl-ACP → CO2 + ACP + 6-methyl-3-oxo-octanoyl-ACP  (cytosol)
   Genes: HI0157

100. 6-methyl-3-oxo-octanoyl-ACP:NADP+ oxidoreductase (rxn05364_c0), EC 1.1.1.0
   NADPH + H+ + 6-methyl-3-oxo-octanoyl-ACP ⇌ NADP + 6-methyl-3-hydroxy-octanoyl-ACP  (cytosol)
   Genes: HI0155